Reactions with no subsystem in an organism or community that the file does not name
Subsystem of L_acidophilus (behzadk/ParaGEM), a genome-scale metabolic model of an organism or community that the file does not name. It holds 9 reactions and 7 genes.

1. Cystathionine b synthase
   L-Homocysteine + L-Serine => H2O + L Cystathionine  (cytosol)
   Genes: AAV42931_1

2. Cystathionine g lyase
   H2O + L Cystathionine => 2-Oxobutanoate + L-Cysteine + Ammonium  (cytosol)
   Genes: AAV42934_1

3. SCYSSL
   2 Reduced glutathione + S-Sulfo-L-cysteine <=> L-Cysteine + Oxidized glutathione + H+ + Sulfite  (cytosol)

4. Biomass reaction
   0.0002165 10-Formyltetrahydrofolate + 0.498716 L-Alanine + 0.0002165 S-Adenosyl-L-methionine + 0.28717 L-Arginine + 0.234029 L-Asparagine + 0.234029 L-Aspartate + 52.5472 ATP + 0.00505328 Calcium + 0.00505328 Chloride + 0.00055921 CoA + 9.70851e-05 Co2+ + 0.129616 CTP + 0.000688333 Cu2+ + 0.0889105 L-Cysteine + 0.0254033 DATP + 0.0262295 DCTP + 0.0262295 DGTP + 0.0254033 DTTP + 0.0002165 FAD + 0.00651927 Fe2+ + 0.00758041 Fe3+ + 0.255489 L-Glutamine + 0.255489 L-Glutamate + 0.59478 Glycine + 0.000970851 Glycerol teichoic acid n45 unlinked unsubstituted + 0.000970851 Glycerol teichoic acid n45 unlinked D ala substituted + 0.000970851 Glycerol teichoic acid n45 unlinked glucose substituted + 0.208826 GTP + 47.1848 H2O + 0.0919765 L-Histidine + 0.28206 L-Isoleucine + 0.189503 Potassium + 0.437399 L-Leucine + 4.85426e-05 Lipoteichoic acid n24 linked glucose substituted + 4.85426e-05 Lipoteichoic acid n24 linked N acetyl D glucosamine + 4.85426e-05 Lipoteichoic acid n24 linked D alanine substituted + 4.85426e-05 Lipoteichoic acid n24 linked unsubstituted + 0.333158 L-Lysine + 0.149206 L-Methionine + 0.00842213 Magnesium + 0.0002165 5,10-Methylenetetrahydrofolate + 0.000670858 Mn2+ + 9.70851e-05 Menaquinol 8 + 0.00177763 NAD+ + 0.00043397 NADP+ + 0.00970851 Peptidoglycan subunit of Bacillus subtilis + 0.179865 L-Phenylalanine + 0.214611 L-Proline + 0.0002165 Pyridoxal 5'-phosphate + 0.0002165 Riboflavin + 0.209502 L-Serine + 0.00421155 Sulfate + 0.0002165 5,6,7,8-Tetrahydrofolate + 0.0002165 Thiamine diphosphate + 0.246292 L-Threonine + 0.0551861 L-Tryptophan + 0.133876 L-Tyrosine + 0.139904 UTP + 0.410827 L-Valine + 0.00033106 Zinc => 52.3774 ADP + 52.3774 H+ + 52.3732 Phosphate + 0.751345 Diphosphate  (cytosol)

5. Hydroxymethylglutaryl CoA synthase (ir), EC 2.3.3.10
   Acetoacetyl-CoA + Acetyl-CoA + H2O => CoA + H+ + Hydroxymethylglutaryl CoA C27H39N7O20P3S  (cytosol)
   Genes: AAV42507_1

6. Hydroxymethylglutaryl CoA reductase (ir), EC 1.1.1.34
   2 H+ + 2 NADPH + Hydroxymethylglutaryl CoA C27H39N7O20P3S => CoA + 2 NADP+ + R Mevalonate  (cytosol)
   Genes: AAV42506_1

7. IMP cyclohydrolase, EC 3.5.4.10
   5-Formamido-1-(5-phospho-D-ribosyl)imidazole-4-carboxamide => H2O + IMP  (cytosol)
   Genes: AAV43369_1

8. Nicotinate phosphoribosyltransferase
   Nicotinate D-ribonucleotide + Diphosphate <=> H+ + Nicotinate + 5-Phospho-alpha-D-ribose 1-diphosphate  (cytosol)
   Genes: AAV42402_1

9. Phosphoglycerate mutase, EC 5.4.2.12
   3-Phospho-D-glycerate <=> D-Glycerate 2-phosphate  (cytosol)
   Genes: AAV42231_1